SRR9206141.asm1 (Gibbons-Lab/2021_microbiome_course_data): Histidine metabolism
Organism: an organism or community that the file does not name
18 reactions and 18 genes.
The model file names no subsystems; reactions are grouped by the subsystem or pathway that their identifiers have in BiGG, VMH, KEGG or MetaCyc, so a group may be only a fragment of its pathway.

1. N-Formyl-L-glutamate amidohydrolase (NFORGLUAH), EC 3.5.1.68
   N-Formyl-L-glutamate + H2O => Formate + L-Glutamate + H+  (cytosol)

2. Histidinol-phosphate transaminase (HSTPT), EC 2.6.1.9
   L-Glutamate + 3-(Imidazol-4-yl)-2-oxopropyl phosphate => 2-Oxoglutarate + L-Histidinol phosphate  (cytosol)
   Genes: k141_109_59 or k141_134_80 or k141_51_36 or (k141_134_80 and k141_77_27) or (k141_138_67 and k141_77_27)

3. Histidinol-phosphatase (HISTP), EC 3.1.3.15
   H2O + L-Histidinol phosphate => L-Histidinol + Phosphate  (cytosol)
   Genes: k141_51_37 or k141_54_136

4. Histidinol dehydrogenase, cytosol (HDH), EC 1.1.1.23
   H2O + L-Histidinol + 2 Nicotinamide adenine dinucleotide => 3 H+ + L-Histidine + 2 Nicotinamide adenine dinucleotide - reduced  (cytosol)
   Genes: k141_51_35

5. Histidase r (HISDr), EC 4.3.1.3
   L-Histidine => Ammonium + Urocanate  (cytosol)
   Genes: k141_111_17

6. Urocanase (URCN), EC 4.2.1.49
   H2O + Urocanate => 4-Imidazolone-5-propanoate  (cytosol)
   Genes: k141_111_21

7. Imidazolonepropionase (IZPN), EC 3.5.2.7
   4-Imidazolone-5-propanoate + H2O => N-Formimidoyl-L-glutamate  (cytosol)
   Genes: k141_111_19

8. Formimidoyltransferase cyclodeaminase (GluForTx), EC 2.1.2.5, 4.3.1.4
   N-Formimidoyl-L-glutamate + 5,6,7,8-Tetrahydrofolate => 5-Formiminotetrahydrofolate + L-Glutamate  (cytosol)
   Genes: k141_111_20

9. Histidinol dehydrogenase (HISTD), EC 1.1.1.23
   H2O + L-Histidinol + 2 Nicotinamide adenine dinucleotide => 3 H+ + L-Histidine + 2 Nicotinamide adenine dinucleotide - reduced  (cytosol)
   Genes: k141_51_35

10. Histidinol dehydrogenase step (Histidinal forming) (HISTDa)
   L-Histidinol + Nicotinamide adenine dinucleotide <=> H+ + L-histidinal + Nicotinamide adenine dinucleotide - reduced  (cytosol)
   Genes: k141_51_35

11. Histidinol dehydrogenase (histidine forming) (HISTDb)
   H2O + L-histidinal + Nicotinamide adenine dinucleotide => 2 H+ + L-Histidine + Nicotinamide adenine dinucleotide - reduced  (cytosol)
   Genes: k141_51_35

12. Phosphoribosylpyrophosphate synthetase (PRPPS), EC 2.7.6.1
   ATP + Alpha-D-Ribose 5-phosphate <=> AMP + H+ + 5-Phospho-alpha-D-ribose 1-diphosphate  (cytosol)
   Genes: k141_59_164

13. ATP phosphoribosyltransferase (ATPPRT), EC 2.4.2.17
   ATP + 5-Phospho-alpha-D-ribose 1-diphosphate => Diphosphate + 1-(5-Phosphoribosyl)-ATP  (cytosol)
   Genes: k141_51_34

14. Phosphoribosyl-ATP pyrophosphatase (PRATPP), EC 3.6.1.31
   H2O + 1-(5-Phosphoribosyl)-ATP => H+ + Diphosphate + 1-(5-Phosphoribosyl)-AMP  (cytosol)
   Genes: k141_142_85 or k141_51_35 or k141_77_24

15. Phosphoribosyl-AMP cyclohydrolase (PRAMPC), EC 3.5.4.19
   H2O + 1-(5-Phosphoribosyl)-AMP => 1-(5-Phosphoribosyl)-5-[(5-phosphoribosylamino)methylideneamino]imidazole-4-carboxamide  (cytosol)
   Genes: k141_51_35 or k141_77_24

16. 1-(5-phosphoribosyl)-5-[(5-phosphoribosylamino)methylideneamino)imidazole-4-carboxamide isomerase (PRMICI), EC 5.3.1.16
   1-(5-Phosphoribosyl)-5-[(5-phosphoribosylamino)methylideneamino]imidazole-4-carboxamide <=> 5-[(5-phospho-1-deoxyribulos-1-ylamino)methylideneamino]-1-(5-phosphoribosyl)imidazole-4-carboxamide  (cytosol)
   Genes: k141_77_26

17. Imidazole-glycerol-3-phosphate synthase (IG3PS), EC 2.4.2.-, 4.1.3.-
   L-Glutamine + 5-[(5-phospho-1-deoxyribulos-1-ylamino)methylideneamino]-1-(5-phosphoribosyl)imidazole-4-carboxamide => 5-Amino-1-(5-Phospho-D-ribosyl)imidazole-4-carboxamide + D-erythro-1-(Imidazol-4-yl)glycerol 3-phosphate + L-Glutamate + H+  (cytosol)
   Genes: k141_77_25 or k141_77_27 or (k141_77_25 and k141_77_27)

18. Imidazoleglycerol-phosphate dehydratase (IGPDH), EC 4.2.1.19
   D-erythro-1-(Imidazol-4-yl)glycerol 3-phosphate => H2O + 3-(Imidazol-4-yl)-2-oxopropyl phosphate  (cytosol)
   Genes: k141_51_37

Genes: k141_51_34, k141_111_20, k141_51_35, k141_111_17, k141_51_37, k141_54_136, k141_109_59, k141_134_80, k141_51_36, k141_77_27, k141_138_67, k141_77_25, k141_111_19, k141_77_24, k141_142_85, k141_77_26, k141_59_164, k141_111_21